Path2Models BMID000000140452: Zeatin biosynthesis
Organism: Salmonella agona (strain SL483)
1 reaction and 1 gene.
The model assigns no subsystems; reactions are grouped by the KEGG pathway of their KEGG reaction, so a group may be only a fragment of its pathway. Arrows are two-way because the pipeline did not curate directions.

- Dimethylallyl diphosphate + polynucleotide ⇌ diphosphate(3-) + tRNA containing 6-isopentenyladenosine in the intracellular. delta2-isopentenyl-diphosphate:tRNA isopentenyltransferase (EC 2.5.1.75, 2.5.1.8), encoded by SeAg_B4638.